Citrate cycle (TCA cycle) in Borrelia duttonii (strain Ly)
Subsystem of Path2Models BMID000000141593, a genome-scale metabolic model of Borrelia duttonii (strain Ly). It holds 6 reactions and 1 gene.
The model assigns no subsystems; reactions are grouped by the KEGG pathway of their KEGG reaction, so a group may be only a fragment of its pathway. Arrows are two-way because the pipeline did not curate directions.

1. (S)-malate:NAD+ oxidoreductase, EC 1.1.1.299, 1.1.1.37, 1.1.1.38
   H(+) + NADH(2-) + oxaloacetate <=> NAD(+) + (S)-malate  (intracellular)
   Genes: MetaCyc_GJ78_90_MONOMER
   KEGG R00342

2. (S)-malate hydro-lyase (fumarate-forming), EC 4.2.1.2
   H2O + fumarate(2-) <=> (S)-malate  (intracellular)
   KEGG R01082

3. oxalosuccinate carboxy-lyase (2-oxoglutarate-forming), EC 1.1.1.41, 1.1.1.42, 4.1.1.-
   H(+) + oxalatosuccinate(3-) <=> CO(2) + 2-oxoglutarate  (intracellular)
   KEGG R00268

4. pyruvate:ferredoxin 2-oxidoreductase (CoA-acetylating), EC 1.2.7.-, 1.2.7.1
   H(+) + CO(2) + reduced ferredoxin + acetyl-CoA(4-) <=> CoA + oxidized ferredoxin + pyruvate  (intracellular)
   KEGG R01196

5. citrate hydro-lyase (cis-aconitate-forming), EC 4.2.1.3, 4.2.1.4
   H2O + cis-aconitate(3-) <=> citrate  (intracellular)
   KEGG R01325

6. acetyl-CoA:oxaloacetate C-acetyltransferase (thioester-hydrolysing), EC 2.3.3.1, 2.3.3.3, 4.1.3.7
   H2O + acetyl-CoA(4-) + oxaloacetate <=> H(+) + CoA + citrate  (intracellular)
   KEGG R00351